One subsystem of AGORA2 Mycobacterium abscessus 9808, a genome-scale metabolic model of Mycobacterium abscessus 9808, version 2.01: 6 reactions and 13 genes.
Reactions are grouped by the subsystem they have in other AGORA2 strains.

1. 5 carboxy 2 oxohept 3 enedioate decarboxylation, EC 4.1.1.68
   5-Carboxy-2-oxohept-3-enedioate + H+ => 2-Hydroxyhepta-2-4-dienedioate + CO2  (cytoplasm)
   Genes: D498_RS0125055
   MetaNetX MNXR85217

2. 2-hydroxyhepta-2,4-diene-1,7-dioate isomerase, EC 4.1.1.68
   2-Hydroxyhepta-2-4-dienedioate <=> 2-Oxohept-3-ene-1,7-dioate  (cytoplasm)
   Genes: D498_RS0125055
   MetaNetX MNXR85184

3. Arogenate dehydrogenase (NAD+), EC 1.3.1.43
   L-Arogenate + NAD+ <=> CO2 + NADH + L-tyrosine  (cytoplasm)
   Genes: 1246644.3.1027_22.peg
   MetaNetX MNXR7251

4. Arogenate dehydrogenase (NADP+), EC 1.3.1.78
   L-Arogenate + NADP+ <=> CO2 + NADPH + L-tyrosine  (cytoplasm)
   Genes: D498_RS0105785
   MetaNetX MNXR8606

5. Tyrosine Transaminase, EC 2.6.1.1, 2.6.1.5, 2.6.1.57, 2.6.1.9
   2-Oxoglutarate + L-tyrosine <=> 3-(4-hydroxyphenyl)pyruvate + L-glutamate  (cytoplasm)
   Genes: 1246644.3.1632_21.peg or 1246644.3.1664_21.peg or 1246644.3.189_21.peg or 1246644.3.2923_17.peg or 1246644.3.3442_20.peg or 1246644.3.3849_21.peg or 1246644.3.4979_21.peg or 1246644.3.970_21.peg or 1246644.3.993_17.peg
   KEGG R00734; MetaNetX MNXR105000

6. Tyramine:Oxygen Oxidoreductase (Deaminating) (Flavin-Containing) (Cytosol), EC 1.4.3.21, 1.4.3.4, 1.4.9.2, 1.4.99.4
   H2O + O2 + Tyramine => (4-hydroxyphenyl)acetaldehyde + Hydrogen peroxide + Ammonium  (cytoplasm)
   Genes: D498_RS0101135
   KEGG R02382; MetaNetX MNXR104996

Subsystem: Tyrosine metabolism